De Novo Triacylglycerol Biosynthesis TG(22:0/i-14:0/i-17:0) (SMP0036559, PW037461)

Organism: Homo sapiens
Category: Metabolic

Summary
A triglyceride (TG, triacylglycerol, TAG, or triacylglyceride) is an ester derived from glycerol and three fatty acids. Triglycerides are the main constituents of body fat in humans and other animals, as well as vegetable fat. They are also present in the blood to enable the bidirectional transference of adipose fat and blood glucose from the liver, and are a major component of human skin oils. (Wikipedia) De novo biosynthesis of triglycerides is also known as the phosphatidic acid pathway, and it is mainly associated with the liver and adipose tissue. All membrane-localized enzymes are coloured dark green in the image. First, dihydroxyacetone phosphate (or glycerone phosphate) from glycolysis is used by the cytosolic enzyme glycerol-3-phosphate dehydrogenase [NAD(+)] to synthesize sn-glycerol 3-phosphate. Second, the mitochondrial outer membrane enzyme glycerol-3-phosphate acyltransferase esterifies an acyl-group to the sn-1 position of sn-glycerol 3-phosphate to form 1-acyl-sn-glycerol 3-phosphate (lysophosphatidic acid or LPA). The next three steps are localized to the endoplasmic reticulum membrane. The enzyme 1-acyl-sn-glycerol-3-phosphate acyltransferase converts LPA into phosphatidic acid (1,2-diacyl-sn-glycerol 3-phosphate) by esterifying an acyl-group to the sn-2 position of the glycerol backbone. Next, magnesium-dependent phosphatidate phosphatase catalyzes the conversion of phosphatidic acid into diacylglycerol. Last, the enzyme diacylglycerol O-acyltransferase synthesizes triacylglycerol from diacylglycerol and a fatty acyl-CoA.

Reactions and transport
1. NADH + Dihydroxyacetone phosphate + Hydrogen Ion => NAD + Glycerol 3-phosphate; catalyst: Glycerol-3-phosphate dehydrogenase [NAD(+)], cytoplasmic (GPD1)
2. Docosanoyl-CoA + Glycerol 3-phosphate => Coenzyme A + LPA(22:0/0:0); catalyst: Glycerol-3-phosphate acyltransferase 1, mitochondrial (GPAM)
3. Isotetradecanoyl-CoA + LPA(22:0/0:0) => Coenzyme A + PA(22:0/i-14:0); catalyst: 1-acyl-sn-glycerol-3-phosphate acyltransferase alpha (AGPAT1)
4. Water + PA(22:0/i-14:0) => DG(22:0/i-14:0/0:0) + Phosphate; catalyst: Phosphatidate phosphatase LPIN1 (LPIN1)
5. DG(22:0/i-14:0/0:0) + Isoheptadecanoyl-CoA => Coenzyme A + TG(22:0/i-14:0/i-17:0); catalyst: Diacylglycerol O-acyltransferase 1 (DGAT1)

Linked pathways
Glycolysis via Dihydroxyacetone phosphate

Proteins
Glycerol-3-phosphate acyltransferase 1, mitochondrial (GPAM, Q9HCL2); Glycerol-3-phosphate dehydrogenase [NAD(+)], cytoplasmic (GPD1, P21695); 1-acyl-sn-glycerol-3-phosphate acyltransferase alpha (AGPAT1, Q99943); Diacylglycerol O-acyltransferase 1 (DGAT1, O75907); Phosphatidate phosphatase LPIN1 (LPIN1, Q14693)

Metabolites
Coenzyme A; DG(22:0/i-14:0/0:0); Dihydroxyacetone phosphate; Docosanoyl-CoA; Glycerol 3-phosphate; Hydrogen Ion; Isoheptadecanoyl-CoA; Isotetradecanoyl-CoA; LPA(22:0/0:0); NAD; NADH; PA(22:0/i-14:0); Phosphate; TG(22:0/i-14:0/i-17:0); Water

References
PMID 18238778, PMID 21873652, PMID 16214399, PMID 8944226, PMID 24549054, PMID 7772607, PMID 14702039, PMID 17974005